A KEGG organism pathway
Organism: Alteromonas sp. D210916BOD_24 (Prokaryotes > Bacteria > other Gammaproteobacteria > Alteromonas)
Derived from the reference map by orthology, which does not show that the pathway is active here.
Only part of this genome's gene assignments is listed here.

[Reaction sequence 1 (genes listed for only part of it)]
1) D-Glucose 1-phosphate => dTDP-glucose. Reaction R02328.
2) dTDP-glucose => dTDP-4-oxo-6-deoxy-D-glucose. dTDP-glucose <=> dTDP-4-oxo-6-deoxy-D-glucose + H2O (R06513, EC 4.2.1.46). Catalysed by dTDP-glucose 4,6-dehydratase: rfbB (D210916_27540).
3) dTDP-4-oxo-6-deoxy-D-glucose => dTDP-4-dehydro-beta-L-rhamnose. Reaction R06514.
4) dTDP-4-dehydro-beta-L-rhamnose => dTDP-L-rhamnose. dTDP-L-rhamnose + NADP+ <=> dTDP-4-dehydro-beta-L-rhamnose + NADPH + H+ (R02777, EC 1.1.1.133). Catalysed by dTDP-4-dehydrorhamnose reductase: rfbD (D210916_27550).

[Further reactions]
- D-Glucose 1-phosphate <=> D-Glucose 6-phosphate (R08639, EC 5.4.2.2). Catalysed by phosphoglucomutase: pgm (D210916_18740).
- 1D-myo-Inositol 3-phosphate => myo-Inositol. 1D-myo-Inositol 3-phosphate + H2O <=> myo-Inositol + Orthophosphate (R01187, EC 3.1.3.25). Catalysed by myo-inositol-1(or 4)-monophosphatase: suhB (D210916_08380).
- D-Glucose => D-Glucose 6-phosphate. ATP + D-Glucose <=> ADP + D-Glucose 6-phosphate (R00299, EC 2.7.1.2). Catalysed by glucokinase: glk (D210916_11640).

This pathway is Streptomycin biosynthesis - Alteromonas sp. D210916BOD_24.
KEGG pathway altd00521
Class: Metabolism > Biosynthesis of other secondary metabolites

[Modules complete in this genome]
- dTDP-L-Rha biosynthesis, Glc-1P => dTDP-L-Rha (M00793)
